One subsystem of Model Exported from COBRA Toolbox (emilpaulitz/PCM), a genome-scale metabolic model of an organism or community that the file does not name: 5 reactions and 6 genes.

1. rxn07456, EC 6.3.5.5
   2 Adenosine 5-triphosphate + Ammonia + Bicarbonate -> 2 Adenosine 5-diphosphate + Orthophosphate + 2 H+, proton + Carbamoyl phosphate  (chloroplast)
   Genes: ATN13_1G36750 or ATN13_3G36840

2. 2-(Nomega-L-arginino)succinate arginine-lyase (fumarate-forming), EC 4.3.2.1
   N-(L-Arginino)succinate <-> L-Arginine + 2 H+, proton + Fumarate  (chloroplast)
   Genes: ATN13_5G19190

3. L-arginine amidinohydrolase, EC 3.5.3.1
   H2O, water + L-Arginine <-> L-Ornithine + Urea  (chloroplast)
   Genes: At4g08870
   Note: Imported from aragem model, gpr from Uniprot

4. Carbamoyl-phosphate:L-ornithine carbamoyltransferase, EC 2.1.3.3
   L-Ornithine + Carbamoyl phosphate <-> Orthophosphate + L-Citrulline  (chloroplast)
   Genes: ATN13_1G67720

5. L-Citrulline:L-aspartate ligase (AMP-forming), EC 6.3.4.5
   Adenosine 5-triphosphate + Aspartate + L-Citrulline -> Diphosphate, Pyrophosphate + Adenosine 5-monophosphate + N-(L-Arginino)succinate  (chloroplast)
   Genes: ATN13_4G31850

Genes: ATN13_5G19190, ATN13_1G67720, ATN13_4G31850, ATN13_1G36750, ATN13_3G36840, At4g08870

Subsystem: MetaCyc:urea cycle